Pathway: Metabolic pathways - Esox lucius (northern pike) (part 11 of 13)
KEGG pathway els01100
Organism: Esox lucius (northern pike) (Eukaryotes > Animals > Fishes > other Teleostei)
The steps and any description are KEGG's general ones. This genome's genes are matched to them by orthology.

Further reactions
- GD1a <=> GT1a. CMP-N-acetylneuraminate + GD1a <=> CMP + GT1a (R05943, EC 2.4.3.-). Catalysed by alpha-N-acetyl-neuraminate alpha-2,8-sialyltransferase (sialyltransferase 8E): st8sia5.
- GM2 <=> GM1. GM1 + H2O <=> GM2 + D-Galactose (R06010, EC 3.2.1.23). Catalysed by beta-galactosidase: glb1.
- GM3 <=> GM2. GM2 + H2O <=> GM3 + N-Acetyl-D-galactosamine (R06004, EC 3.2.1.52). Catalysed by hexosaminidase: hexa, hexb.
- GD3 <=> GD2. UDP-N-acetyl-D-galactosamine + GD3 <=> UDP + GD2 (R05946, EC 2.4.1.92). Catalysed by (N-Acetylneuraminyl)-galactosylglucosylceramide N-acetylgalactosaminyltransferase: 105005742, b4galnt1a, b4galnt1b.
- GD2 <=> GD1b. UDP-D-galactose + GD2 <=> UDP + GD1b (R05948, EC 2.4.1.62). Catalysed by ganglioside galactosyltransferase: b3galt4.
- GD1b <=> GT1b. CMP-N-acetylneuraminate + GD1b <=> CMP + GT1b (R05949, EC 2.4.3.2). Catalysed by beta-galactoside alpha-2,3-sialyltransferase (sialyltransferase 4A): st3gal1; beta-galactoside alpha-2,3-sialyltransferase (sialyltransferase 4B): st3gal2.
- GT1b <=> GQ1b. CMP-N-acetylneuraminate + GT1b <=> CMP + GQ1b (R05950, EC 2.4.99.-). Catalysed by alpha-N-acetyl-neuraminate alpha-2,8-sialyltransferase (sialyltransferase 8E): st8sia5.
- GT3 <=> GT2. UDP-N-acetyl-D-galactosamine + GT3 <=> UDP + GT2 (R05952, EC 2.4.1.92). Catalysed by (N-Acetylneuraminyl)-galactosylglucosylceramide N-acetylgalactosaminyltransferase: 105005742, b4galnt1a, b4galnt1b.
- GT2 <=> GT1c. UDP-D-galactose + GT2 <=> UDP + GT1c (R05953, EC 2.4.1.62). Catalysed by ganglioside galactosyltransferase: b3galt4.
- Choline phosphate <=> Choline. Choline phosphate + H2O <=> Choline + Orthophosphate (R06871, EC 3.1.3.75). Catalysed by phosphoethanolamine/phosphocholine phosphatase: phospho1 (105013313), 105030554.
- Phosphatidylethanolamine <=> Phosphatidate. Phosphatidylethanolamine + H2O <=> Ethanolamine + Phosphatidate (R02051, EC 3.1.4.4). Catalysed by phospholipase D1/2: pld1a, pld1b, pld2; phospholipase D3/4: pld4, pld3.
- Phosphatidylethanolamine <=> Phosphatidylserine. Phosphatidylethanolamine + L-Serine <=> Phosphatidylserine + Ethanolamine (R07376, EC 2.7.8.29). Catalysed by phosphatidylserine synthase 2: ptdss2 (105026605).
- CDP-diacylglycerol <=> Phosphatidylglycerophosphate. CDP-diacylglycerol + sn-Glycerol 3-phosphate <=> CMP + Phosphatidylglycerophosphate (R01801, EC 2.7.8.5). Catalysed by CDP-diacylglycerol---glycerol-3-phosphate 3-phosphatidyltransferase: pgs1 (105021319).
- CDP-diacylglycerol + Phosphatidylglycerol <=> Cardiolipin. Phosphatidylglycerol + CDP-diacylglycerol <=> Cardiolipin + CMP (R02030, EC 2.7.8.41). Catalysed by cardiolipin synthase (CMP-forming): crls1 (105031661).
- D-Glucose 6-phosphate <=> D-Glucose. ATP + D-Glucose <=> ADP + D-Glucose 6-phosphate (R00299, EC 2.7.1.1, 2.7.1.2). Catalysed by hexokinase: hk2, hkdc1, hk1, 105021496; glucokinase: gck.
- D-Glucose 6-phosphate <=> D-Glucose. D-Glucose 6-phosphate + H2O <=> D-Glucose + Orthophosphate (R00303, EC 3.1.3.9). Catalysed by glucose-6-phosphatase: 105007052, g6pc1a.1, g6pc1a.2, g6pc3.
- D-Glucose 6-phosphate <=> D-Fructose 6-phosphate (R00771, EC 5.3.1.9). Catalysed by glucose-6-phosphate isomerase: gpia, gpib.
- D-Glucose 6-phosphate <=> 1D-myo-Inositol 3-phosphate (R07324, EC 5.5.1.4). Catalysed by myo-inositol-1-phosphate synthase: isyna1 (105019860).
- D-Ornithine <=> 5-Amino-2-oxopentanoic acid. D-Ornithine + H2O + Oxygen <=> 5-Amino-2-oxopentanoic acid + Ammonia + Hydrogen peroxide (R02457, EC 1.4.3.3). Catalysed by D-amino-acid oxidase: dao.
- Lactosylceramide <=> Glucosylceramide. Lactosylceramide + H2O <=> Glucosylceramide + D-Galactose (R03355, EC 3.2.1.23). Catalysed by beta-galactosidase: glb1.
- Lactosylceramide <=> GA2. UDP-N-acetyl-D-galactosamine + Lactosylceramide <=> UDP + GA2 (R05938, EC 2.4.1.92). Catalysed by (N-Acetylneuraminyl)-galactosylglucosylceramide N-acetylgalactosaminyltransferase: 105005742, b4galnt1a, b4galnt1b.
- GA2 <=> Asialo-GM1. UDP-D-galactose + GA2 <=> UDP + Asialo-GM1 (R05956, EC 2.4.1.62). Catalysed by ganglioside galactosyltransferase: b3galt4.
- Asialo-GM1 <=> GM1b. CMP-N-acetylneuraminate + Asialo-GM1 <=> CMP + GM1b (R05957, EC 2.4.3.2). Catalysed by beta-galactoside alpha-2,3-sialyltransferase (sialyltransferase 4A): st3gal1; beta-galactoside alpha-2,3-sialyltransferase (sialyltransferase 4B): st3gal2.
- GM1b <=> GD1c. CMP-N-acetylneuraminate + GM1b <=> CMP + GD1c (R05958). Catalysed by alpha-N-acetyl-neuraminate alpha-2,8-sialyltransferase (sialyltransferase 8E): st8sia5.
- Lactosylceramide <=> Lactosylceramide sulfate. 3'-Phosphoadenylyl sulfate + Lactosylceramide <=> Adenosine 3',5'-bisphosphate + Lactosylceramide sulfate (R12960, EC 2.8.2.11). Catalysed by galactosylceramide sulfotransferase: gal3st1a, 105027060.
- Lactosylceramide sulfate <=> Gangliotriaosylceramide-II3 sulfate. UDP-N-acetyl-D-galactosamine + Lactosylceramide sulfate <=> UDP + Gangliotriaosylceramide-II3 sulfate (R12962, EC 2.4.1.92). Catalysed by (N-Acetylneuraminyl)-galactosylglucosylceramide N-acetylgalactosaminyltransferase: 105005742, b4galnt1a, b4galnt1b.
- Lactosylceramide sulfate <=> Gangliotriaosylceramide-II3 sulfate. Gangliotriaosylceramide-II3 sulfate + H2O <=> Lactosylceramide sulfate + N-Acetyl-D-galactosamine (R12963, EC 3.2.1.52). Catalysed by hexosaminidase: hexa, hexb.
- Lactosylceramide <=> Lactosylceramide sulfate. Lactosylceramide sulfate + H2O <=> Lactosylceramide + Sulfate (R12961, EC 3.1.6.8). Catalysed by arylsulfatase A: arsa.
- Glutathione <=> Cys-Gly. Glutathione + H2O <=> Cys-Gly + L-Glutamate (R00494, EC 3.4.19.13). Catalysed by gamma-glutamyltranspeptidase / glutathione hydrolase: ggt7 (105013966), 105017357; gamma-glutamyltranspeptidase / glutathione hydrolase / leukotriene-C4 hydrolase: 105008527, ggt1b (105014882), ggt5b (105014884), ggt1a (105024854), ggt5a (105024856).
- Cys-Gly <=> Glycine + L-Cysteine. Cys-Gly + H2O <=> L-Cysteine + Glycine (R00899, EC 3.4.11.1, 3.4.11.2). Catalysed by leucyl aminopeptidase: zgc:152830 (105014324); aminopeptidase N: 105016662, 105016663, anpeplb (105023469), 105030733, anpepb (105030734); cytosol aminopeptidase: lap3 (105008535).
- Glutathione <=> (5-L-Glutamyl)-L-amino acid. Glutathione + L-Amino acid <=> Cys-Gly + (5-L-Glutamyl)-L-amino acid (R01262, EC 2.3.2.2). Catalysed by gamma-glutamyltranspeptidase / glutathione hydrolase: ggt7, 105017357; gamma-glutamyltranspeptidase / glutathione hydrolase / leukotriene-C4 hydrolase: 105008527, ggt1b, ggt5b, ggt1a, ggt5a.
- (5-L-Glutamyl)-L-amino acid <=> 5-Oxoproline. (5-L-Glutamyl)-L-amino acid <=> 5-Oxoproline + L-Amino acid (R03749, EC 4.3.2.9). Catalysed by gamma-glutamylcyclotransferase: 105009435, ggcta, ggctb.
- Glutathione <=> R-S-Glutathione. RX + Glutathione <=> Halide + R-S-Glutathione (R03522, EC 2.5.1.18). Catalysed by glutathione S-transferase: gstt1b (105007887), gstm3 (105013493), gstt1a (105014176), gstt2 (105014422), mgst3b (105015819), gsto1 (105018700), gsta.1 (105021352), mgst3a (105022033), 105027080, 105027081, gstr (105027731), 114832968, 114840848; prostaglandin-H2 D-isomerase / glutathione transferase: hpgds (105014622); glutathione S-transferase kappa 1: gstk1 (105019054); glutathione S-transferase P: gstp1 (105006792), gstp1 (105006793); glutathione transferase: lancl1 (105023138).
- R-S-Glutathione <=> R-S-Cysteinylglycine. R-S-Glutathione + H2O <=> R-S-Cysteinylglycine + L-Glutamate (R03916, EC 2.3.2.2). Catalysed by gamma-glutamyltranspeptidase / glutathione hydrolase: ggt7, 105017357; gamma-glutamyltranspeptidase / glutathione hydrolase / leukotriene-C4 hydrolase: 105008527, ggt1b, ggt5b, ggt1a, ggt5a.
- R-S-Cysteinylglycine <=> S-Substituted L-cysteine. R-S-Cysteinylglycine + H2O <=> S-Substituted L-cysteine + Glycine (R04951, EC 3.4.11.1, 3.4.11.2). Catalysed by leucyl aminopeptidase: zgc:152830; aminopeptidase N: 105016662, 105016663, anpeplb, 105030733, anpepb; cytosol aminopeptidase: lap3.
- S-Substituted L-cysteine <=> S-Substituted N-acetyl-L-cysteine. Acetyl-CoA + S-Substituted L-cysteine <=> CoA + S-Substituted N-acetyl-L-cysteine (R04950, EC 2.3.1.80). Catalysed by N-acetyltransferase 8: 105013642, nat8 (105015843), nat8l2 (105016676).
- Glutathione disulfide <=> Glutathione. 2 Glutathione + NADP+ <=> Glutathione disulfide + NADPH + H+ (R00115, EC 1.8.1.7). Catalysed by glutathione reductase (NADPH): gsr (105029315).
- Glutathione <=> 5-Oxoproline + Cys-Gly. Glutathione <=> Cys-Gly + 5-Oxoproline (R11861, EC 4.3.2.7). Catalysed by glutathione-specific gamma-glutamylcyclotransferase: 105015686, chac1 (105024349), chac2 (105026291).
- Glutathione disulfide <=> Glutathione. Hydrogen peroxide + 2 Glutathione <=> Glutathione disulfide + 2 H2O (R00274, EC 1.11.1.9). Catalysed by glutathione peroxidase: gpx3 (105005998), gpx9 (105009184), gpx7 (105011966), gpx2 (105015718), gpx1b (105017170), gpx1a (105023695), gpx8 (105029172).
- Glutathione disulfide <=> Glutathione. Insulin + 2 Glutathione <=> Reduced insulin + Glutathione disulfide (R02824, EC 1.8.4.2). Catalysed by protein-disulfide reductase (glutathione): txndc12 (105031232).
- Glutathione disulfide <=> Glutathione. Lipid hydroperoxide + 2 Glutathione <=> Lipid + Glutathione disulfide + 2 H2O (R03167, EC 1.11.1.12). Catalysed by phospholipid-hydroperoxide glutathione peroxidase: gpx4a (105011502), 105022279.
- Glutathione disulfide <=> Glutathione. Protein dithiol + Glutathione disulfide <=> Protein disulfide + 2 Glutathione (R03915, EC 1.8.4.2). Catalysed by protein-disulfide reductase (glutathione): txndc12.
- Glutathione disulfide <=> Glutathione. 2 Glutathione + ROOH <=> Glutathione disulfide + H2O + ROH (R12578, EC 1.11.1.27). Catalysed by peroxiredoxin 6: prdx6, 105022123.
- Lc4Cer <=> 3'-isoLM1. CMP-N-acetylneuraminate + Lc4Cer <=> CMP + 3'-isoLM1 (R06153, EC 2.4.3.6). Catalysed by N-acetyllactosaminide alpha-2,3-sialyltransferase (sialyltransferase 6): 105011888, 105011892, st3gal3b (105024121).
- Paragloboside <=> nLc5Cer. UDP-N-acetyl-D-glucosamine + Paragloboside <=> UDP + nLc5Cer (R05975, EC 2.4.1.149). Catalysed by N-acetyllactosaminide beta-1,3-N-acetylglucosaminyltransferase: b3gnt2b (105008367), 105010962, b3gnt2a (105021532), 105026740; beta-1,3-N-acetylglucosaminyltransferase 3: 105007499, b3gnt3 (105011432), 105031420; beta-1,3-N-acetylglucosaminyltransferase 4: b3gnt4 (105026101).
- nLc5Cer <=> nLc6Cer. UDP-D-galactose + nLc5Cer <=> UDP + nLc6Cer (R06033, EC 2.4.1.-). Catalysed by beta-1,4-galactosyltransferase 1: b4galt1l, 105008881, 105009278, 105021088, 105022911, 105022912, 106024204; beta-1,4-galactosyltransferase 3: b4galt3, si:dkey-199f5.8; beta-1,4-galactosyltransferase 4: b4galt4.
- IV2Fuc-nLc4Cer <=> III3,IV2Fuc-nLc4Cer. GDP-L-fucose + IV2Fuc-nLc4Cer <=> GDP + III3,IV2Fuc-nLc4Cer (R06095, EC 2.4.1.152, 2.4.1.-). Catalysed by 4-galactosyl-N-acetylglucosaminide 3-alpha-L-fucosyltransferase: fut9a (105006941), 105009923, 105017585, 105017586, 105017587, 105024824, 106023859, 114829408, 114840820, 114840824, 114840825, 114840826, 114840827, 114840828, 114840829; galactoside alpha-1,3-fucosyltransferase 4: 105006989.
- Paragloboside <=> III3Fuc-nLc4Cer. GDP-L-fucose + Paragloboside <=> GDP + III3Fuc-nLc4Cer (R06025, EC 2.4.1.152, 2.4.1.-). Catalysed by 4-galactosyl-N-acetylglucosaminide 3-alpha-L-fucosyltransferase: fut9a, 105009923, 105017585, 105017586, 105017587, 105024824, 106023859, 114829408, 114840820, 114840824, 114840825, 114840826, 114840827, 114840828, 114840829; galactoside alpha-1,3-fucosyltransferase 4: 105006989.
- L-Fucose <=> L-Fucono-1,5-lactone. L-Fucose + NAD+ <=> L-Fucono-1,5-lactone + NADH + H+ (R08926, EC 1.1.1.122). Catalysed by D-threo-aldose 1-dehydrogenase: hsd17b14.
- Dolichyl diphosphate <=> Dolichyl phosphate. Dolichyl diphosphate + H2O <=> Dolichyl phosphate + Orthophosphate (R01004, EC 3.6.1.43). Catalysed by dolichyldiphosphatase: dolpp1 (105015281).
- Peptide <=> L-Proline. Peptide + H2O <=> L-Proline + Peptide (R00135, EC 3.4.11.5). Catalysed by cytosol aminopeptidase: lap3.
- Pyridoxal <=> Pyridoxal phosphate. Pyridoxal phosphate + H2O <=> Pyridoxal + Orthophosphate (R00173, EC 3.1.3.74). Catalysed by pyridoxal phosphatase: pdxp, 105014280; pyridoxal phosphate phosphatase PHOSPHO2: 105019908.
- P1,P3-Bis(5'-adenosyl) triphosphate <=> ADP. P1,P3-Bis(5'-adenosyl) triphosphate + H2O <=> ADP + AMP (R00187, EC 3.6.1.29). Catalysed by bis(5'-adenosyl)-triphosphatase: fhit (105026846); ectonucleotide pyrophosphatase/phosphodiesterase family member 4: enpp4 (105005604).
- 4-Hydroxy-2-oxoglutarate <=> Glyoxylate. 4-Hydroxy-2-oxoglutarate <=> Pyruvate + Glyoxylate (R00470, EC 4.1.3.16). Catalysed by 4-hydroxy-2-oxoglutarate aldolase: hoga1.
- L-Asparagine <=> L-Aspartate. L-Asparagine + H2O <=> L-Aspartate + Ammonia (R00485, EC 3.5.1.1). Catalysed by L-asparaginase / beta-aspartyl-peptidase: asrgl1 (105010639).
- L-Asparagine <=> L-Aspartate. ATP + L-Aspartate + L-Glutamine + H2O <=> AMP + Diphosphate + L-Asparagine + L-Glutamate (R00578, EC 6.3.5.4). Catalysed by asparagine synthase (glutamine-hydrolysing): asns (105012558).
- ITP <=> IDP. ITP + H2O <=> IDP + Orthophosphate (R00719, EC 3.6.1.5). Catalysed by apyrase: entpd8, entpd3, entpd1.
- IDP <=> IMP. IDP + H2O <=> IMP + Orthophosphate (R00961, EC 3.6.1.5, 3.6.1.6, 3.6.1.64). Catalysed by apyrase: entpd8, entpd3, entpd1; ectonucleoside triphosphate diphosphohydrolase 5/6: 105017536, entpd6, entpd5a; soluble calcium-activated nucleotidase 1: cant1b, cant1a; ectonucleoside triphosphate diphosphohydrolase 4: entpd4; U8 snoRNA-decapping enzyme: zgc:103759 (105018732).
- ITP <=> IMP. ITP + H2O <=> IMP + Diphosphate (R00720, EC 3.6.1.66). Catalysed by XTP/dITP diphosphohydrolase: itpa.
- ITP <=> IDP. ATP + IDP <=> ADP + ITP (R00722, EC 2.7.4.6). Catalysed by nucleoside-diphosphate kinase: nme4, nme7, nme3, 105013282, nme2a, nme6; adenylate/nucleoside-diphosphate kinase: ak9.
- Ethanol <=> Acetaldehyde. Ethanol + NADP+ <=> Acetaldehyde + NADPH + H+ (R00746, EC 1.1.1.2). Catalysed by alcohol dehydrogenase (NADP+): akr1a1b, akr1a1a.
- Ethanol <=> Acetaldehyde. Ethanol + NAD+ <=> Acetaldehyde + NADH + H+ (R00754, EC 1.1.1.1). Catalysed by S-(hydroxymethyl)glutathione dehydrogenase / alcohol dehydrogenase: 105023309, 105027506.
- D-Sorbitol <=> D-Fructose. D-Sorbitol + NAD+ <=> D-Fructose + NADH + H+ (R00875, EC 1.1.1.14). Catalysed by L-iditol 2-dehydrogenase: sord.
- beta-Alanyl-L-arginine <=> beta-Alanine. ATP + L-Arginine + beta-Alanine <=> ADP + Orthophosphate + beta-Alanyl-L-arginine (R00912, EC 6.3.2.11). Catalysed by carnosine synthase: carns1.
- P1,P4-Bis(5'-uridyl) tetraphosphate <=> UTP. P1,P4-Bis(5'-uridyl) tetraphosphate + H2O <=> UTP + UMP (R00969, EC 3.6.1.17). Catalysed by bis(5'-nucleosidyl)-tetraphosphatase: nudt2.
- Dolichyl phosphate D-mannose <=> GDP-mannose + Dolichyl phosphate. GDP-mannose + Dolichyl phosphate <=> GDP + Dolichyl phosphate D-mannose (R01009, EC 2.4.1.83). Catalysed by dolichol-phosphate mannosyltransferase: dpm1 (105013753); dolichol phosphate-mannose biosynthesis regulatory protein: dpm2; dolichol-phosphate mannosyltransferase subunit 3: dpm3 (105027146).
- D-Ribose <=> D-Ribose 5-phosphate. ATP + D-Ribose <=> ADP + D-Ribose 5-phosphate (R01051, EC 2.7.1.15). Catalysed by ribokinase: rbks (105023283).
- ADP-ribose <=> D-Ribose 5-phosphate. ADP-ribose + H2O <=> AMP + D-Ribose 5-phosphate (R01054, EC 3.6.1.13, 3.6.1.53). Catalysed by manganese-dependent ADP-ribose/CDP-alcohol diphosphatase: adprm (105023010); ADP-ribose diphosphatase / 8-oxo-dGDP phosphatase / ADP-D-ribose pyrophosphorylase: nudt5 (105028521); ADP-ribose diphosphatase: nudt9 (105012808).
- Histamine <=> L-Histidine. L-Histidine <=> Histamine + CO2 (R01167, EC 4.1.1.22). Catalysed by histidine decarboxylase: hdc (105025343).
- P1,P4-Bis(5'-guanosyl) tetraphosphate <=> GTP. P1,P4-Bis(5'-guanosyl) tetraphosphate + H2O <=> GTP + GMP (R01232, EC 3.6.1.17). Catalysed by bis(5'-nucleosidyl)-tetraphosphatase: nudt2.
- 2-Oxosuccinamate <=> Oxaloacetate. 2-Oxosuccinamate + H2O <=> Oxaloacetate + Ammonia (R00348, EC 3.5.1.3). Catalysed by omega-amidase: nit2.
- Acyl-[acyl-carrier protein] <=> trans-2,3-Dehydroacyl-[acyl-carrier protein]. Acyl-[acyl-carrier protein] + NADP+ <=> trans-2,3-Dehydroacyl-[acyl-carrier protein] + NADPH + H+ (R01404, EC 1.3.1.-). Catalysed by fatty acid synthase, animal type: fasn; mitochondrial enoyl-[acyl-carrier protein] reductase / trans-2-enoyl-CoA reductase: 105017915, mecr.
- D-Xylose <=> Xylitol. Xylitol + NADP+ <=> D-Xylose + NADPH + H+ (R01431, EC 1.1.1.21). Catalysed by aldehyde reductase: akr1b1.2.
- D-Xylose <=> D-Xylulose (R01432, EC 5.3.1.5). Catalysed by xylose isomerase: 105019212.
- Cob(I)alamin <=> Cobamide coenzyme. ATP + Cob(I)alamin <=> Triphosphate + Cobamide coenzyme (R01492, EC 2.5.1.17). Catalysed by cob(I)alamin adenosyltransferase: mmab.
- Deoxycytidine <=> dCMP. dCMP + H2O <=> Deoxycytidine + Orthophosphate (R01664, EC 3.1.3.5, 3.1.3.89). Catalysed by 5'-nucleotidase: nt5m, nt5c1aa, nt5c2a, nt5c2b, nt5c2l1, 105015617, nt5c1bb, 105023353, 105028875, 114839875; 5'-deoxynucleotidase: hddc2; 5'-nucleotidase: nt5e.
- Deoxycytidine <=> dCMP. ATP + Deoxycytidine <=> ADP + dCMP (R01666, EC 2.7.1.74). Catalysed by deoxycitidine/deoxyadenosine/deoxyguanosine kinase: zgc:110540, dck.
- Butanoic acid <=> Butanoyl-CoA. ATP + Butanoic acid + CoA <=> AMP + Diphosphate + Butanoyl-CoA (R01176, EC 6.2.1.2). Catalysed by medium-chain acyl-CoA synthetase: acsm3 (105024576).
- Pyridoxal <=> 4-Pyridoxate. Pyridoxal + Oxygen + H2O <=> 4-Pyridoxate + Hydrogen peroxide (R01709, EC 1.2.3.1). Catalysed by aldehyde oxidase: aox6.
- Pyridoxal <=> Pyridoxamine. Pyridoxamine + H2O + Oxygen <=> Pyridoxal + Ammonia + Hydrogen peroxide (R01710, EC 1.4.3.5). Catalysed by pyridoxamine 5'-phosphate oxidase: pnpo.
- Pyridoxal <=> Pyridoxine. Pyridoxine + Oxygen <=> Pyridoxal + Hydrogen peroxide (R01711, EC 1.4.3.5). Catalysed by pyridoxamine 5'-phosphate oxidase: pnpo.
- (R)-S-Lactoylglutathione <=> (R)-Lactate. (R)-S-Lactoylglutathione + H2O <=> Glutathione + (R)-Lactate (R01736, EC 3.1.2.6). Catalysed by hydroxyacylglutathione hydrolase: hagh (105013017).
- D-Sorbitol <=> alpha-D-Glucose. D-Sorbitol + NADP+ <=> alpha-D-Glucose + NADPH + H+ (R01787, EC 1.1.1.21). Catalysed by aldehyde reductase: akr1b1.2.
- Sedoheptulose <=> Sedoheptulose 7-phosphate. ATP + Sedoheptulose <=> ADP + Sedoheptulose 7-phosphate (R01844, EC 2.7.1.14). Catalysed by sedoheptulokinase: shpk (105030980).
- D-Glucosamine <=> D-Glucosamine 6-phosphate. ATP + D-Glucosamine <=> ADP + D-Glucosamine 6-phosphate (R01961, EC 2.7.1.1). Catalysed by hexokinase: hk2, hkdc1, hk1, 105021496.
- Histamine <=> Imidazole-4-acetaldehyde. Histamine + Oxygen + H2O <=> Imidazole-4-acetaldehyde + Ammonia + Hydrogen peroxide (R02150, EC 1.4.3.22). Catalysed by diamine oxidase: aoc1.
- Imidazole-4-acetaldehyde <=> Imidazole-4-acetate. Imidazole-4-acetaldehyde + NAD+ + H2O <=> Imidazole-4-acetate + NADH + H+ (R04065, EC 1.2.1.3). Catalysed by aldehyde dehydrogenase (NAD+): 105012201, 105012931, aldh2, aldh3a2b, aldh16a1; aldehyde dehydrogenase family 9 member A1: aldh9a1b, aldh9a1; aldehyde dehydrogenase family 7 member A1: aldh7a1.
- N-Methylhistamine <=> Methylimidazole acetaldehyde. N-Methylhistamine + H2O + Oxygen <=> Methylimidazole acetaldehyde + Ammonia + Hydrogen peroxide (R04674, EC 1.4.3.22, 1.4.3.4). Catalysed by monoamine oxidase: maoa, si:ch211-127i16.2; diamine oxidase: aoc1.
- Methylimidazole acetaldehyde <=> Methylimidazoleacetic acid. Methylimidazole acetaldehyde + NAD+ + H2O <=> Methylimidazoleacetic acid + NADH + H+ (R04996, EC 1.2.1.5). Catalysed by aldehyde dehydrogenase (NAD(P)+): aldh3b1.
- 5alpha-Pregnane-3,20-dione <=> Progesterone. 5alpha-Pregnane-3,20-dione + NADP+ <=> Progesterone + NADPH + H+ (R02208, EC 1.3.1.22). Catalysed by 3-oxo-5-alpha-steroid 4-dehydrogenase 1: srd5a1; 3-oxo-5-alpha-steroid 4-dehydrogenase 2: srd5a2b; 3-oxo-5-alpha-steroid 4-dehydrogenase 3 / polyprenol reductase: srd5a3.
- Prostaglandin H2 <=> Prostaglandin G2. Prostaglandin H2 + Acceptor + H2O <=> Prostaglandin G2 + Reduced acceptor (R00073, EC 1.14.99.1). Catalysed by prostaglandin-endoperoxide synthase 1: ptgs1 (105014126); prostaglandin-endoperoxide synthase 2: 105028801, ptgs2b (105029082).
- Prostaglandin G2 <=> Arachidonate. Arachidonate + 2 Oxygen <=> Prostaglandin G2 (R01590, EC 1.14.99.1). Catalysed by prostaglandin-endoperoxide synthase 1: ptgs1; prostaglandin-endoperoxide synthase 2: 105028801, ptgs2b.
- Arachidonate <=> Phosphatidylcholine. Phosphatidylcholine + H2O <=> 1-Acyl-sn-glycero-3-phosphocholine + Arachidonate (R01317, EC 3.1.1.4). Catalysed by secretory phospholipase A2: pla2g12b, pla2g10, pla2g1b, 105014959, pla2g12a, 105021451, proca1, 105026090, pla2g3; phospholipase B1, membrane-associated: 105015879, plb1; cytosolic phospholipase A2: 105028802, pla2g4ab; calcium-independent phospholipase A2: pla2g6; HRAS-like suppressor 3: 105007996, 105010946, 105026712, plaat1l.
- Arachidonate <=> 12(S)-HPETE. Arachidonate + Oxygen <=> 12(S)-HPETE (R01596, EC 1.13.11.31). Catalysed by arachidonate 12-lipoxygenase: alox12 (105027651).
- Arachidonate <=> 14,15-EET. Arachidonate + Oxygen + NADPH + H+ <=> 14,15-EET + NADP+ + H2O (R07048, EC 1.14.14.1). Catalysed by cytochrome P450 family 2 subfamily J: 105025359.
- 14,15-EET <=> 14,15-DHET. 14,15-EET + H2O <=> 14,15-DHET (R07108, EC 3.3.2.10). Catalysed by soluble epoxide hydrolase / lipid-phosphate phosphatase: ephx2.
- Arachidonate <=> 11,12-EET. Arachidonate + Oxygen + NADPH + H+ <=> 11,12-EET + NADP+ + H2O (R07050, EC 1.14.14.1). Catalysed by cytochrome P450 family 2 subfamily J: 105025359.
- 11,12-EET <=> 11,12-DHET. 11,12-EET + H2O <=> 11,12-DHET (R07109, EC 3.3.2.10). Catalysed by soluble epoxide hydrolase / lipid-phosphate phosphatase: ephx2.
- Arachidonate <=> 8,9-EET. Arachidonate + Oxygen + NADPH + H+ <=> 8,9-EET + NADP+ + H2O (R07051, EC 1.14.14.1). Catalysed by cytochrome P450 family 2 subfamily J: 105025359.
- 8,9-EET <=> 8,9-DHET. 8,9-EET + H2O <=> 8,9-DHET (R07110, EC 3.3.2.10). Catalysed by soluble epoxide hydrolase / lipid-phosphate phosphatase: ephx2.
- Arachidonate <=> 5,6-EET. Arachidonate + Oxygen + NADPH + H+ <=> 5,6-EET + NADP+ + H2O (R07052, EC 1.14.14.1). Catalysed by cytochrome P450 family 2 subfamily J: 105025359.
- 5,6-EET <=> 5,6-DHET. 5,6-EET + H2O <=> 5,6-DHET (R07111, EC 3.3.2.10). Catalysed by soluble epoxide hydrolase / lipid-phosphate phosphatase: ephx2.
- Arachidonate <=> 8(S)-HPETE. Arachidonate + Oxygen <=> 8(S)-HPETE (R07053, EC 1.13.11.-). Catalysed by arachidonate 15-lipoxygenase (second type) / 8-lipoxygenase (S-type): 105029901.
- Prostaglandin H2 <=> Prostaglandin I2 (R02267, EC 5.3.99.4). Catalysed by prostacyclin synthase: ptgis (105017022), ptgis (105026471).
- Prostaglandin D2 <=> Prostaglandin H2. Prostaglandin H2 <=> Prostaglandin D2 (R02266, EC 5.3.99.2). Catalysed by prostaglandin-H2 D-isomerase / glutathione transferase: hpgds.
- Thromboxane A2 <=> Prostaglandin H2. Prostaglandin H2 <=> Thromboxane A2 (R02268, EC 5.3.99.5). Catalysed by thromboxane-A synthase: tbxas1 (105018137).
- Nicotinamide-beta-riboside <=> Nicotinamide. Nicotinamide-beta-riboside + Orthophosphate <=> Nicotinamide + alpha-D-Ribose 1-phosphate (R02294, EC 2.4.2.1). Catalysed by purine-nucleoside phosphorylase: pnp4a, pnp4b, 105022843, pnp6, 105030127, 105030128.
- Nicotinamide-beta-riboside <=> Nicotinamide D-ribonucleotide. Nicotinamide D-ribonucleotide + H2O <=> Nicotinamide-beta-riboside + Orthophosphate (R02323, EC 3.1.3.5). Catalysed by 5'-nucleotidase: nt5m, nt5c1aa, nt5c2a, nt5c2b, nt5c2l1, 105015617, nt5c1bb, 105023353, 105028875, 114839875; 5'-nucleotidase: nt5e.
- Nicotinamide D-ribonucleotide <=> NAD+. NAD+ + H2O <=> AMP + Nicotinamide D-ribonucleotide (R00103, EC 3.6.1.22, 3.6.1.9). Catalysed by ectonucleotide pyrophosphatase/phosphodiesterase family member 1/3: enpp1, 105028040; NAD+ diphosphatase: nudt13, nudt12.
- Nicotinamide D-ribonucleotide <=> NAD+. ATP + Nicotinamide D-ribonucleotide <=> Diphosphate + NAD+ (R00137, EC 2.7.7.1, 2.7.7.18). Catalysed by nicotinamide mononucleotide adenylyltransferase: nmnat2, nmnat3, nmnat1.
- Nicotinamide D-ribonucleotide <=> Nicotinamide. Nicotinamide D-ribonucleotide + Diphosphate <=> Nicotinamide + 5-Phospho-alpha-D-ribose 1-diphosphate (R01271, EC 2.4.2.12). Catalysed by nicotinamide phosphoribosyltransferase: nampt2 (105017246), nampt1 (105025655), 105029720.
- Nicotinamide-beta-riboside <=> Nicotinamide D-ribonucleotide. ATP + Nicotinamide-beta-riboside <=> ADP + Nicotinamide D-ribonucleotide (R02324, EC 2.7.1.22). Catalysed by nicotinamide/nicotinate riboside kinase: mibp, nmrk1, 105022569, mibp2.
- Bilirubin <=> Bilirubin beta-diglucuronide. 2 UDP-glucuronate + Bilirubin <=> 2 UDP + Bilirubin beta-diglucuronide (R02389, EC 2.4.1.17). Catalysed by glucuronosyltransferase: 105007829, 105010391, 105011163, 105011164, 105011170, 105011171, 105014121, 105018372, 105020498, 105020516, 105020686, ugt5g2, 105027373.
- Bilirubin <=> Biliverdin. Bilirubin + NAD+ <=> Biliverdin + NADH + H+ (R02391, EC 1.3.1.24). Catalysed by biliverdin reductase: blvra (105024256); biliverdin reductase / flavin reductase: blvrb (105023068).
- Bilirubin <=> Biliverdin. Bilirubin + NADP+ <=> Biliverdin + NADPH + H+ (R02393, EC 1.3.1.24). Catalysed by biliverdin reductase: blvra; biliverdin reductase / flavin reductase: blvrb.
- Cysteamine <=> Hypotaurine. Cysteamine + Oxygen <=> Hypotaurine (R02467, EC 1.13.11.19). Catalysed by cysteamine dioxygenase: adob (105010537), adoa (105026306).
- Deoxycytidine <=> Deoxyuridine. Deoxycytidine + H2O <=> Deoxyuridine + Ammonia (R02485, EC 3.5.4.5). Catalysed by cytidine deaminase: cdaa, zgc:103586.
- Deoxyuridine <=> dUMP. ATP + Deoxyuridine <=> ADP + dUMP (R02099, EC 2.7.1.21). Catalysed by thymidine kinase: tk1, tk2.
- Deoxyuridine <=> dUMP. dUMP + H2O <=> Deoxyuridine + Orthophosphate (R02102, EC 3.1.3.5, 3.1.3.89). Catalysed by 5'-nucleotidase: nt5m, nt5c1aa, nt5c2a, nt5c2b, nt5c2l1, 105015617, nt5c1bb, 105023353, 105028875, 114839875; 5'-deoxynucleotidase: hddc2; 5'-nucleotidase: nt5e.
- Deoxyuridine <=> Uracil. Deoxyuridine + Orthophosphate <=> Uracil + 2-Deoxy-D-ribose 1-phosphate (R02484, EC 2.4.2.3, 2.4.2.4, 2.4.2.1). Catalysed by uridine phosphorylase: upp1, upp2, 105024688; thymidine phosphorylase: tymp; purine-nucleoside phosphorylase: pnp4a, pnp4b, 105022843, pnp6, 105030127, 105030128.
- (R)-Lactaldehyde <=> Methylglyoxal. (R)-Lactaldehyde + NAD+ <=> Methylglyoxal + NADH + H+ (R02527, EC 1.1.1.79). Catalysed by glyoxylate/hydroxypyruvate reductase: grhprb, grhpra.
- (R)-S-Lactoylglutathione <=> Methylglyoxal. (R)-S-Lactoylglutathione <=> Glutathione + Methylglyoxal (R02530, EC 4.4.1.5). Catalysed by lactoylglutathione lyase: 105024802, glo1 (105030941).
- Prostaglandin F2alpha <=> Prostaglandin E2. Prostaglandin F2alpha + NADP+ <=> Prostaglandin E2 + NADPH + H+ (R02581, EC 1.1.1.184, 1.1.1.189). Catalysed by carbonyl reductase 1: cbr1l, cbr1.
- Prostaglandin E2 <=> Prostaglandin H2. Prostaglandin H2 <=> Prostaglandin E2 (R02265, EC 5.3.99.3). Catalysed by microsomal prostaglandin-E synthase 2: ptgesl (105014170); microsomal prostaglandin-E synthase 1: ptges (105015294); cytosolic prostaglandin-E synthase: ptges3b (105014008), ptges3a (105023832).
- N-Trimethyl-2-aminoethylphosphonate <=> CMP-N-trimethyl-2-aminoethylphosphonate. CTP + N-Trimethyl-2-aminoethylphosphonate <=> Diphosphate + CMP-N-trimethyl-2-aminoethylphosphonate (R02590, EC 2.7.7.15). Catalysed by choline-phosphate cytidylyltransferase: pcyt1b, pcyt1aa, pcyt1bb.
- CMP-N-trimethyl-2-aminoethylphosphonate <=> Diacylglyceryl-N-trimethyl-2-aminoethylphosphonate. CMP-N-trimethyl-2-aminoethylphosphonate + 1,2-Diacyl-sn-glycerol <=> CMP + Diacylglyceryl-N-trimethyl-2-aminoethylphosphonate (R04922, EC 2.7.8.2). Catalysed by diacylglycerol cholinephosphotransferase: chpt1; choline/ethanolamine phosphotransferase: 105013905, cept1b.
- beta-D-Fructose 2,6-bisphosphate <=> beta-D-Fructose 6-phosphate. beta-D-Fructose 2,6-bisphosphate + H2O <=> beta-D-Fructose 6-phosphate + Orthophosphate (R02731, EC 3.1.3.46). Catalysed by 6-phosphofructo-2-kinase / fructose-2,6-biphosphatase 3: pfkfb3 (105028525); fructose-2,6-bisphosphatase: tigara (105018226), tigarb (105020241).
- beta-D-Fructose 6-phosphate <=> alpha-D-Glucose 6-phosphate. alpha-D-Glucose 6-phosphate <=> beta-D-Fructose 6-phosphate (R02740, EC 5.3.1.9). Catalysed by glucose-6-phosphate isomerase: gpia, gpib.
- 2-Deoxy-D-ribose 1-phosphate <=> 2-Deoxy-D-ribose 5-phosphate (R02749, EC 5.4.2.7). Catalysed by phosphoglucomutase / phosphopentomutase: pgm2.
- 2-Deoxy-D-ribose 5-phosphate <=> D-Glyceraldehyde 3-phosphate. 2-Deoxy-D-ribose 5-phosphate <=> D-Glyceraldehyde 3-phosphate + Acetaldehyde (R01066, EC 4.1.2.4). Catalysed by deoxyribose-phosphate aldolase: dera (105027079).
- 2-Deoxy-D-ribose 5-phosphate <=> Deoxyribose. 2-Deoxy-D-ribose 5-phosphate + ADP <=> Deoxyribose + ATP (R02750, EC 2.7.1.15). Catalysed by ribokinase: rbks.
- 3-Oxoacyl-[acyl-carrier protein] <=> (3R)-3-Hydroxyacyl-[acyl-carrier protein]. (3R)-3-Hydroxyacyl-[acyl-carrier protein] + NADP+ <=> 3-Oxoacyl-[acyl-carrier protein] + NADPH + H+ (R02767, EC 1.1.1.-). Catalysed by carbonyl reductase 4 / 3-oxoacyl-[acyl-carrier protein] reductase beta subunit: cbr4.
- (3R)-3-Hydroxyacyl-[acyl-carrier protein] <=> trans-2,3-Dehydroacyl-[acyl-carrier protein]. (3R)-3-Hydroxyacyl-[acyl-carrier protein] <=> trans-2,3-Dehydroacyl-[acyl-carrier protein] + H2O (R10208, EC 4.2.1.-). Catalysed by 3-hydroxyacyl-thioester dehydratase, animal type: htd2.
- P1,P4-Bis(5'-xanthosyl) tetraphosphate <=> XTP. P1,P4-Bis(5'-xanthosyl) tetraphosphate + H2O <=> XTP + Xanthosine 5'-phosphate (R02805, EC 3.6.1.17). Catalysed by bis(5'-nucleosidyl)-tetraphosphatase: nudt2.
